Ubiquinone and other terpenoid-quinone biosynthesis in Salmonella enterica subsp enterica serovar Newport str CVM 22425
Subsystem of AGORA2 Salmonella enterica subsp enterica serovar Newport str CVM 22425, a genome-scale metabolic model of Salmonella enterica subsp enterica serovar Newport str CVM 22425, version 2.01. It holds 23 reactions and 18 genes.

1. oxidoreductase, EC 1.14.13.-
   2-Octaprenyl-3-methyl-6-methoxy-1,4-benzoquinone + NADPH + O2 => H2O + NADP+ + 2-Octaprenyl-3-methyl-5-hydroxy-6-methoxy-1,4-benzoquinone  (cytosol)
   Genes: 796730.3.2002_16.peg
   MetaNetX MNXR60025

2. 3-demethylubiquinone-9 3-o-methyltransferase, EC 2.1.1.64
   S-Adenosyl-L-methionine + 2-Octaprenyl-3-methyl-5-hydroxy-6-methoxy-1,4-benzoquinone <=> S-Adenosyl-L-homocysteine + Ubiquinone-8  (cytosol)
   Genes: 796730.3.3128_11.peg or 796730.3.3128_11.peg or 796730.3.316_11.peg or 796730.3.316_11.peg
   MetaNetX MNXR85363

3. S-adenosylmethione:2-demthylmenaquinone methyltransferase (menaquinone 8)
   2-Demethylmenaquinone 8 + S-Adenosyl-L-methionine <=> S-Adenosyl-L-homocysteine + H+ + Menaquinone 8  (cytosol)
   Genes: 796730.3.1984.peg
   MetaNetX MNXR68360

4. S-adenosylmethione:2-demthylmenaquinole methyltransferase (menaquinone 8), EC 2.1.1.163
   2-Demethylmenaquinol 8 + S-Adenosyl-L-methionine => S-Adenosyl-L-homocysteine + H+ + Menaquinol 8  (cytosol)
   MetaNetX MNXR710

5. Chorismate pyruvate lyase, EC 4.1.3.40
   chorismate => 4-hydroxybenzoate + Pyruvate  (cytosol)
   Genes: 796730.3.3394_1.peg
   MetaNetX MNXR1161

6. Hydroxybenzoate octaprenyltransferase, EC 2.5.1.39
   4-hydroxybenzoate + all-trans-Octaprenyl diphosphate => 3-Octaprenyl-4-hydroxybenzoate + Diphosphate  (cytosol)
   Genes: 796730.3.3393_4.peg
   MetaNetX MNXR55621

7. Octaprenyl-hydroxybenzoate decarboxylase, EC 4.1.1.-
   3-Octaprenyl-4-hydroxybenzoate + H+ => 2-Octaprenylphenol + CO2  (cytosol)
   Genes: 796730.3.1992_6.peg
   MetaNetX MNXR3978

8. 2-Octaprenylphenol hydroxylase (anaerobic)
   2-Octaprenylphenol + 2 ATP + 3 H2O + NAD+ => 2-Octaprenyl-6-hydroxyphenol + 2 ADP + 3 H+ + NADH + 2 phosphate  (cytosol)
   MetaNetX MNXR3981

9. 2-octaprenyl-6-hydroxyphenol methylase, EC 2.1.1.222, 2.1.1.64
   2-Octaprenyl-6-hydroxyphenol + S-Adenosyl-L-methionine => 2-Octaprenyl-6-methoxyphenol + S-Adenosyl-L-homocysteine + H+  (cytosol)
   Genes: 796730.3.3128_11.peg or 796730.3.3128_11.peg or 796730.3.316_11.peg or 796730.3.316_11.peg
   MetaNetX MNXR3953

10. 2-octaprenyl-6-methoxyphenol hydroxylase, EC 1.14.13.-
   2-Octaprenyl-6-methoxyphenol + O2 => 2-Octaprenyl-6-methoxy-1,4-benzoquinone + H2O  (cytosol)
   Genes: 796730.3.4084.peg
   MetaNetX MNXR80794

11. 2-octaprenyl-6-methoxyphenol hydroxylase (anaerobic), EC 1.14.13.-
   2-Octaprenyl-6-methoxyphenol + 2 ATP + 3 H2O + NAD+ => 2-Octaprenyl-6-methoxy-1,4-benzoquinol + 2 ADP + 3 H+ + NADH + 2 phosphate  (cytosol)

12. 2-Octaprenyl-6-methoxy-benzoquinol methylase, EC 2.1.1.201
   2-Octaprenyl-6-methoxy-1,4-benzoquinol + S-Adenosyl-L-methionine => 2-Octaprenyl-3-methyl-6-methoxy- 1,4-benzoquinol + S-Adenosyl-L-homocysteine + H+  (cytosol)
   MetaNetX MNXR69584

13. 2-Octaprenyl-3-methyl-6-methoxy-1,4-benzoquinol hydroxylase (anaerobic), EC 1.14.13.-
   2-Octaprenyl-3-methyl-6-methoxy- 1,4-benzoquinol + 2 ATP + 3 H2O + NAD+ => 2-Octaprenyl-3-methyl-5-hydroxy-6-methoxy-1,4-benzoquinol + 2 ADP + 3 H+ + NADH + 2 phosphate  (cytosol)
   MetaNetX MNXR69587

14. 3-Dimethylubiquinonol 3-methyltransferase, EC 2.1.1.64
   2-Octaprenyl-3-methyl-5-hydroxy-6-methoxy-1,4-benzoquinol + S-Adenosyl-L-methionine => S-Adenosyl-L-homocysteine + H+ + Ubiquinol-8  (cytosol)
   MetaNetX MNXR1632

15. isochorismate synthase, EC 5.4.99.6
   chorismate <=> Isochorismate  (cytosol)
   Genes: 796730.3.350.peg
   MetaNetX MNXR3070

16. 2-succinyl-5-enolpyruvyl-6-hydroxy-3-cyclohexene-1-carboxylic-acid synthase, EC 2.2.1.9
   2-Oxoglutarate + H+ + Isochorismate => 2-Succinyl-5-enolpyruvyl-6-hydroxy-3-cyclohexene-1-carboxylate + CO2  (cytosol)
   Genes: 796730.3.349.peg
   MetaNetX MNXR57284

17. 2-succinyl-6-hydroxy-2,4-cyclohexadiene-1-carboxylate synthase, EC 4.2.99.20
   2-Succinyl-5-enolpyruvyl-6-hydroxy-3-cyclohexene-1-carboxylate => 2-Succinyl-6-hydroxy-2,4-cyclohexadiene-1-carboxylate + Pyruvate  (cytosol)
   Genes: 796730.3.348.peg
   MetaNetX MNXR57288

18. O-succinylbenzoate-CoA synthase, EC 4.2.1.-
   2-Succinyl-6-hydroxy-2,4-cyclohexadiene-1-carboxylate => H2O + o-Succinylbenzoate  (cytosol)
   Genes: 796730.3.346.peg
   MetaNetX MNXR4945

19. o-succinylbenzoate-CoA ligase, EC 6.2.1.26
   ATP + CoA + o-Succinylbenzoate => AMP + Diphosphate + O-Succinylbenzoyl-CoA  (cytosol)
   Genes: 796730.3.345.peg
   MetaNetX MNXR4944

20. 1,4-dihydroxy-2-naphthoyl-CoA synthase
   H+ + O-Succinylbenzoyl-CoA => 1,4-Dihydroxy-2-naphthoyl-CoA + H2O  (cytosol)
   Genes: SEEN425_RS11700 or SEEN425_RS15895

21. 1,4-dihydroxy-2-naphthoyl-CoA hydrolase
   1,4-Dihydroxy-2-naphthoyl-CoA + H2O => CoA + 1,4-Dihydroxy-2-naphthoate + H+  (cytosol)
   Genes: 796730.3.1176.peg

22. 1,4-dihydroxy-2-naphthoate octaprenyltransferase
   1,4-Dihydroxy-2-naphthoate + all-trans-Octaprenyl diphosphate => 2-Demethylmenaquinone 8 + CO2 + H+ + Diphosphate  (cytosol)
   Genes: 796730.3.2582.peg

23. naphthoate synthase, EC 4.1.3.36
   O-Succinylbenzoyl-CoA => CoA + 1,4-Dihydroxy-2-naphthoate  (cytosol)
   Genes: 796730.3.347.peg
   MetaNetX MNXR3857

Genes: 796730.3.2002_16.peg, 796730.3.4084.peg, 796730.3.1984.peg, 796730.3.3394_1.peg, 796730.3.2582.peg, SEEN425_RS11700, SEEN425_RS15895, 796730.3.3128_11.peg, 796730.3.316_11.peg, 796730.3.3393_4.peg, 796730.3.350.peg, 796730.3.1176.peg, 796730.3.347.peg, 796730.3.1992_6.peg, 796730.3.349.peg, 796730.3.348.peg, 796730.3.345.peg, 796730.3.346.peg